Pathway: Sulfur cycle - Alpha proteobacterium HIMB5
KEGG pathway apm01320
Organism: Alpha proteobacterium HIMB5 (Prokaryotes > Bacteria > Alphaproteobacteria > unclassified Pelagibacteraceae)
Derived from the reference map by orthology, which does not show that the pathway is active here.
Only part of this genome's gene assignments is listed here.
Class: Pathway map

Reactions:
  Adenylyl sulfate => 3'-Phosphoadenylyl sulfate. ATP + Adenylyl sulfate <=> ADP + 3'-Phosphoadenylyl sulfate (R00509, EC 2.7.1.25). Catalysed by adenylylsulfate kinase: HIMB5_00009070.
  Adenylyl sulfate => Sulfite. AMP + Sulfite + FAD <=> Adenylyl sulfate + FADH2 (R08553, EC 1.8.99.2). Catalysed by adenylylsulfate reductase, subunit A: HIMB5_00004980; adenylylsulfate reductase, subunit B: HIMB5_00004970.
  Hydrogen sulfide => L-Cysteine. O-Acetyl-L-serine + Hydrogen sulfide <=> L-Cysteine + Acetate (R00897, EC 2.5.1.47). Catalysed by cysteine synthase: HIMB5_00003810.
  Links S,S-Dimethyl-beta-propiothetin and Acrylic acid + Dimethyl sulfide. S,S-Dimethyl-beta-propiothetin <=> Dimethyl sulfide + Acrylic acid (R02574, EC 4.4.1.3). Catalysed by dimethylpropiothetin dethiomethylase: HIMB5_00000220.

Modules complete in this genome:
  Cysteine biosynthesis, serine => cysteine (M00021)
